AGORA2 Campylobacter jejuni subsp jejuni LMG 23210: Fatty acid synthesis
Organism: Campylobacter jejuni subsp jejuni LMG 23210
99 reactions and 7 genes.

1. 2-methylpropionyl-ACPmalonyl-[acyl-carrier-protein] C-acyltransferase (decarboxylating) (3OAS2M3), EC 2.3.1.41
   2-methylpropionyl-ACP,isobutyryl-ACP + H+ + Malonyl-[acyl-carrier protein] => 4-methyl-3-oxo-pentanoyl-ACP + acyl carrier protein + CO2  (cytosol)
   Genes: CJE95_RS08285 and (CJE95_RS04255 or CJE95_RS06615)

2. 4-methyl-3-oxo-pentanoyl-ACPNADP+ oxidoreductase (3OAR4M5), EC 1.1.1.100
   4-methyl-3-oxo-pentanoyl-ACP + H+ + NADPH <=> 4-methyl-3-hydroxy-pentanoyl-ACP + NADP+  (cytosol)
   Genes: CJE95_RS03875 or CJE95_RS08320

3. 3-methylbutanoyl-ACPmalonyl-[acyl-carrier-protein] C-acyltransferase (decarboxylating) (3OAS3M4), EC 2.3.1.41
   3-methylbutanoyl-ACP,isovaleryl-ACP + H+ + Malonyl-[acyl-carrier protein] => 5-methyl-3-oxo-hexanoyl-ACP + acyl carrier protein + CO2  (cytosol)
   Genes: CJE95_RS08285 and (CJE95_RS06615 or CJE95_RS04255)

4. 5-methyl-3-oxo-hexanoyl-ACPNADP+ oxidoreductase (3OAR5M6), EC 1.1.1.100
   5-methyl-3-oxo-hexanoyl-ACP + H+ + NADPH <=> 5-methyl-3-hydroxy-hexanoyl-ACP + NADP+  (cytosol)
   Genes: CJE95_RS08320 or CJE95_RS03875

5. 5-methyl-3-hydroxy-hexanoyl-ACP hydro-lyase (3HAD5M6), EC 4.2.1.59
   5-methyl-3-hydroxy-hexanoyl-ACP => 5-methyl-trans-hex-2-enoyl-ACP + H2O  (cytosol)

6. 5-methyl-trans-hex-2-enoyl-ACPNAD+ oxidoreductase (A-specific) (EAR5M6x), EC 1.3.1.9
   5-methyl-trans-hex-2-enoyl-ACP + H+ + NADH => 5-methyl-hexanoyl-ACP + NAD+  (cytosol)
   Genes: CJE95_RS04645

7. 5-methyl-hexanoyl-ACPmalonyl-[acyl-carrier-protein] C-acyltransferase (decarboxylating) (3OAS5M6), EC 2.3.1.41
   5-methyl-hexanoyl-ACP + H+ + Malonyl-[acyl-carrier protein] => 7-methyl-3-oxo-octanoyl-ACP + acyl carrier protein + CO2  (cytosol)
   Genes: (CJE95_RS06615 or CJE95_RS04255) and CJE95_RS08285

8. 7-methyl-3-oxo-octanoyl-ACPNADP+ oxidoreductase (3OAR7M8), EC 1.1.1.100
   7-methyl-3-oxo-octanoyl-ACP + H+ + NADPH <=> 7-methyl-3-hydroxy-octanoyl-ACP + NADP+  (cytosol)
   Genes: CJE95_RS08320 or CJE95_RS03875

9. 7-methyl-3-hydroxy-octanoyl-ACP hydro-lyase (3HAD7M8), EC 4.2.1.59
   7-methyl-3-hydroxy-octanoyl-ACP => 7-methyl-trans-oct-2-enoyl-ACP + H2O  (cytosol)

10. 7-methyl-trans-oct-2-enoyl-ACPNAD+ oxidoreductase (A-specific) (EAR7M8x), EC 1.3.1.9
   7-methyl-trans-oct-2-enoyl-ACP + H+ + NADH => 7-methyl-octanoyl-ACP + NAD+  (cytosol)
   Genes: CJE95_RS04645

11. 7-methyl-octanoyl-ACPmalonyl-[acyl-carrier-protein] C-acyltransferase (decarboxylating) (3OAS7M8), EC 2.3.1.41
   7-methyl-octanoyl-ACP + H+ + Malonyl-[acyl-carrier protein] => 9-methyl-3-oxo-decanoyl-ACP + acyl carrier protein + CO2  (cytosol)
   Genes: CJE95_RS08285 and (CJE95_RS06615 or CJE95_RS04255)

12. 9-methyl-3-oxo-decanoyl-ACPNADP+ oxidoreductase (3OAR9M10), EC 1.1.1.100
   9-methyl-3-oxo-decanoyl-ACP + H+ + NADPH <=> 9-methyl-3-hydroxy-decanoyl-ACP + NADP+  (cytosol)
   Genes: CJE95_RS08320 or CJE95_RS03875

13. 9-methyl-3-hydroxy-decanoyl-ACP hydro-lyase (3HAD9M10), EC 4.2.1.59
   9-methyl-3-hydroxy-decanoyl-ACP => 9-methyl-trans-dec-2-enoyl-ACP + H2O  (cytosol)

14. 9-methyl-trans-dec-2-enoyl-ACPNAD+ oxidoreductase (A-specific) (EAR9M10x), EC 1.3.1.9
   9-methyl-trans-dec-2-enoyl-ACP + H+ + NADH => 9-methyl-decanoyl-ACP + NAD+  (cytosol)
   Genes: CJE95_RS04645

15. 9-methyl-decanoyl-ACPmalonyl-[acyl-carrier-protein] C-acyltransferase (decarboxylating) (3OAS9M10), EC 2.3.1.41
   9-methyl-decanoyl-ACP + H+ + Malonyl-[acyl-carrier protein] => 11-methyl-3-oxo-dodecanoyl-ACP + acyl carrier protein + CO2  (cytosol)
   Genes: CJE95_RS08285 and (CJE95_RS06615 or CJE95_RS04255)

16. 11-methyl-3-oxo-dodecanoyl-ACPNADP+ oxidoreductase (3OAR11M12), EC 1.1.1.100
   11-methyl-3-oxo-dodecanoyl-ACP + H+ + NADPH <=> 11-methyl-3-hydroxy-dodecanoyl-ACP + NADP+  (cytosol)
   Genes: CJE95_RS08320 or CJE95_RS03875

17. 11-methyl-3-hydroxy-dodecanoyl-ACP hydro-lyase (3HAD11M12), EC 4.2.1.59
   11-methyl-3-hydroxy-dodecanoyl-ACP => 11-methyl-trans-dodec-2-enoyl-ACP + H2O  (cytosol)

18. 11-methyl-trans-dodec-2-enoyl-ACPNAD+ oxidoreductase (A-specific) (EAR11M12x), EC 1.3.1.9
   11-methyl-trans-dodec-2-enoyl-ACP + H+ + NADH => 11-methyl-dodecanoyl-ACP + NAD+  (cytosol)
   Genes: CJE95_RS04645

19. 11-methyl-dodecanoyl-ACPmalonyl-[acyl-carrier-protein] C-acyltransferase (decarboxylating) (3OAS11M12), EC 2.3.1.41
   11-methyl-dodecanoyl-ACP + H+ + Malonyl-[acyl-carrier protein] => 13-methyl-3-oxo-tetra-decanoyl-ACP + acyl carrier protein + CO2  (cytosol)
   Genes: (CJE95_RS04255 or CJE95_RS06615) and CJE95_RS08285

20. 13-methyl-3-oxo-tetra-decanoyl-ACPNADP+ oxidoreductase (3OAR13M14), EC 1.1.1.100
   13-methyl-3-oxo-tetra-decanoyl-ACP + H+ + NADPH <=> 13-methyl-3-hydroxy-tetra-decanoyl-ACP + NADP+  (cytosol)
   Genes: CJE95_RS08320 or CJE95_RS03875

21. 13-methyl-3-hydroxy-tetra-decanoyl-ACP hydro-lyase (3HAD13M14), EC 4.2.1.59
   13-methyl-3-hydroxy-tetra-decanoyl-ACP => 13-methyl-trans-tetra-dec-2-enoyl-ACP + H2O  (cytosol)

22. 13-methyl-trans-tetra-dec-2-enoyl-ACPNAD+ oxidoreductase (A-specific) (EAR13M14x), EC 1.3.1.9
   13-methyl-trans-tetra-dec-2-enoyl-ACP + H+ + NADH => 13-methyl-tetra-decanoyl-ACP + NAD+  (cytosol)
   Genes: CJE95_RS04645

23. 13-methyl-tetra-decanoyl-ACPmalonyl-[acyl-carrier-protein] C-acyltransferase (decarboxylating) (3OAS13M14), EC 2.3.1.41
   13-methyl-tetra-decanoyl-ACP + H+ + Malonyl-[acyl-carrier protein] => 15-methyl-3-oxo-hexa-decanoyl-ACP + acyl carrier protein + CO2  (cytosol)
   Genes: (CJE95_RS06615 or CJE95_RS04255) and CJE95_RS08285

24. 15-methyl-3-oxo-hexa-decanoyl-ACPNADP+ oxidoreductase (3OAR15M16), EC 1.1.1.100
   15-methyl-3-oxo-hexa-decanoyl-ACP + H+ + NADPH <=> 15-methyl-3-hydroxy-hexa-decanoyl-ACP + NADP+  (cytosol)
   Genes: CJE95_RS08320 or CJE95_RS03875

25. 15-methyl-3-hydroxy-hexa-decanoyl-ACP hydro-lyase (3HAD15M16), EC 4.2.1.59
   15-methyl-3-hydroxy-hexa-decanoyl-ACP => 15-methyl-trans-hexa-dec-2-enoyl-ACP + H2O  (cytosol)

26. 15-methyl-trans-hexa-dec-2-enoyl-ACPNAD+ oxidoreductase (A-specific) (EAR15M16x), EC 1.3.1.9
   15-methyl-trans-hexa-dec-2-enoyl-ACP + H+ + NADH => 15-methyl-hexa-decanoyl-ACP + NAD+  (cytosol)
   Genes: CJE95_RS04645

27. 4-methyl-3-oxo-hexanoyl-ACPmalonyl-[acyl-carrier-protein] C-acyltransferase (decarboxylating) (3OAS4M3O6), EC 2.3.1.41
   2-methylbutanoyl-ACP,2-methylbutyryl-ACP + H+ + Malonyl-[acyl-carrier protein] => 4-methyl-3-oxo-hexanoyl-ACP + acyl carrier protein + CO2  (cytosol)
   Genes: (CJE95_RS06615 or CJE95_RS04255) and CJE95_RS08285

28. 4-methyl-3-oxo-hexanoyl-ACPNADP+ oxidoreductase (3OAR4M6), EC 1.1.1.100
   4-methyl-3-oxo-hexanoyl-ACP + H+ + NADPH <=> 4-methyl-3-hydroxy-hexanoyl-ACP + NADP+  (cytosol)
   Genes: CJE95_RS03875 or CJE95_RS08320

29. 4-methyl-3-hydroxy-hexanoyl-ACP hydro-lyase (3HAD4M6), EC 4.2.1.59
   4-methyl-3-hydroxy-hexanoyl-ACP => 4-methyl-trans-hex-2-enoyl-ACP + H2O  (cytosol)

30. 4-methyl-trans-hex-2-enoyl-ACPNAD+ oxidoreductase (A-specific) (EAR4M6x), EC 1.3.1.9
   4-methyl-trans-hex-2-enoyl-ACP + H+ + NADH => 4-methyl-hexanoyl-ACP + NAD+  (cytosol)
   Genes: CJE95_RS04645

31. 4-methyl-hexanoyl-ACPmalonyl-[acyl-carrier-protein] C-acyltransferase (decarboxylating) (3OAS4M6), EC 2.3.1.41
   4-methyl-hexanoyl-ACP + H+ + Malonyl-[acyl-carrier protein] => 6-methyl-3-oxo-octanoyl-ACP + acyl carrier protein + CO2  (cytosol)
   Genes: CJE95_RS08285 and (CJE95_RS06615 or CJE95_RS04255)

32. 6-methyl-3-oxo-octanoyl-ACPNADP+ oxidoreductase (3OAR6M8), EC 1.1.1.100
   6-methyl-3-oxo-octanoyl-ACP + H+ + NADPH <=> 6-methyl-3-hydroxy-octanoyl-ACP + NADP+  (cytosol)
   Genes: CJE95_RS08320 or CJE95_RS03875

33. 6-methyl-3-hydroxy-octanoyl-ACP hydro-lyase (3HAD6M8), EC 4.2.1.59
   6-methyl-3-hydroxy-octanoyl-ACP => 6-methyl-trans-oct-2-enoyl-ACP + H2O  (cytosol)

34. 6-methyl-trans-oct-2-enoyl-ACPNAD+ oxidoreductase (A-specific) (EAR6M8x), EC 1.3.1.9
   6-methyl-trans-oct-2-enoyl-ACP + H+ + NADH => 6-methyl-octanoyl-ACP + NAD+  (cytosol)
   Genes: CJE95_RS04645

35. 6-methyl-octanoyl-ACPmalonyl-[acyl-carrier-protein] C-acyltransferase (decarboxylating) (3OAS6M8), EC 2.3.1.41
   6-methyl-octanoyl-ACP + H+ + Malonyl-[acyl-carrier protein] => 8-methyl-3-oxo-decanoyl-ACP + acyl carrier protein + CO2  (cytosol)
   Genes: CJE95_RS08285 and (CJE95_RS04255 or CJE95_RS06615)

36. 8-methyl-3-oxo-decanoyl-ACPNADP+ oxidoreductase (3OAR8M10), EC 1.1.1.100
   8-methyl-3-oxo-decanoyl-ACP + H+ + NADPH <=> 8-methyl-3-hydroxy-decanoyl-ACP + NADP+  (cytosol)
   Genes: CJE95_RS08320 or CJE95_RS03875

37. 8-methyl-3-hydroxy-decanoyl-ACP hydro-lyase (3HAD8M10), EC 4.2.1.59
   8-methyl-3-hydroxy-decanoyl-ACP => 8-methyl-trans-dec-2-enoyl-ACP + H2O  (cytosol)

38. 8-methyl-trans-dec-2-enoyl-ACPNAD+ oxidoreductase (A-specific) (EAR8M10x), EC 1.3.1.9
   8-methyl-trans-dec-2-enoyl-ACP + H+ + NADH => 8-methyl-decanoyl-ACP + NAD+  (cytosol)
   Genes: CJE95_RS04645

39. 8-methyl-decanoyl-ACPmalonyl-[acyl-carrier-protein] C-acyltransferase (decarboxylating) (3OAS8M10), EC 2.3.1.41
   8-methyl-decanoyl-ACP + H+ + Malonyl-[acyl-carrier protein] => 10-methyl-3-oxo-dodecanoyl-ACP + acyl carrier protein + CO2  (cytosol)
   Genes: (CJE95_RS06615 or CJE95_RS04255) and CJE95_RS08285

40. 10-methyl-3-oxo-dodecanoyl-ACPNADP+ oxidoreductase (3OAR10M12), EC 1.1.1.100
   10-methyl-3-oxo-dodecanoyl-ACP + H+ + NADPH <=> 10-methyl-3-hydroxy-dodecanoyl-ACP + NADP+  (cytosol)
   Genes: CJE95_RS08320 or CJE95_RS03875

41. 10-methyl-3-hydroxy-dodecanoyl-ACP hydro-lyase (3HAD10M12), EC 4.2.1.59
   10-methyl-3-hydroxy-dodecanoyl-ACP => 10-methyl-trans-dodec-2-enoyl-ACP + H2O  (cytosol)

42. 10-methyl-trans-dodec-2-enoyl-ACPNAD+ oxidoreductase (A-specific) (EAR10M12x), EC 1.3.1.9
   10-methyl-trans-dodec-2-enoyl-ACP + H+ + NADH => 10-methyl-dodecanoyl-ACP + NAD+  (cytosol)
   Genes: CJE95_RS04645

43. 10-methyl-dodecanoyl-ACPmalonyl-[acyl-carrier-protein] C-acyltransferase (decarboxylating) (3OAS10M12), EC 2.3.1.41
   10-methyl-dodecanoyl-ACP + H+ + Malonyl-[acyl-carrier protein] => 12-methyl-3-oxo-tetra-decanoyl-ACP + acyl carrier protein + CO2  (cytosol)
   Genes: CJE95_RS08285 and (CJE95_RS04255 or CJE95_RS06615)

44. 12-methyl-3-oxo-tetra-decanoyl-ACPNADP+ oxidoreductase (3OAR12M14), EC 1.1.1.100
   12-methyl-3-oxo-tetra-decanoyl-ACP + H+ + NADPH <=> 12-methyl-3-hydroxy-tetra-decanoyl-ACP + NADP+  (cytosol)
   Genes: CJE95_RS08320 or CJE95_RS03875

45. 12-methyl-3-hydroxy-tetra-decanoyl-ACP hydro-lyase (3HAD12M14), EC 4.2.1.59
   12-methyl-3-hydroxy-tetra-decanoyl-ACP => 12-methyl-trans-tetra-dec-2-enoyl-ACP + H2O  (cytosol)

46. 12-methyl-trans-tetra-dec-2-enoyl-ACPNAD+ oxidoreductase (A-specific) (EAR12M14x), EC 1.3.1.9
   12-methyl-trans-tetra-dec-2-enoyl-ACP + H+ + NADH => 12-methyl-tetra-decanoyl-ACP + NAD+  (cytosol)
   Genes: CJE95_RS04645

47. 12-methyl-tetra-decanoyl-ACPmalonyl-[acyl-carrier-protein] C-acyltransferase (decarboxylating) (3OAS12M14), EC 2.3.1.41
   12-methyl-tetra-decanoyl-ACP + H+ + Malonyl-[acyl-carrier protein] => 14-methyl-3-oxo-hexa-decanoyl-ACP + acyl carrier protein + CO2  (cytosol)
   Genes: (CJE95_RS06615 or CJE95_RS04255) and CJE95_RS08285

48. 14-methyl-3-oxo-hexa-decanoyl-ACPNADP+ oxidoreductase (3OAR14M16), EC 1.1.1.100
   14-methyl-3-oxo-hexa-decanoyl-ACP + H+ + NADPH <=> 14-methyl-3-hydroxy-hexa-decanoyl-ACP + NADP+  (cytosol)
   Genes: CJE95_RS08320 or CJE95_RS03875

49. 14-methyl-3-hydroxy-hexa-decanoyl-ACP hydro-lyase (3HAD14M16), EC 4.2.1.59
   14-methyl-3-hydroxy-hexa-decanoyl-ACP => 14-methyl-trans-hexa-dec-2-enoyl-ACP + H2O  (cytosol)

50. 14-methyl-trans-hexa-dec-2-enoyl-ACPNAD+ oxidoreductase (A-specific) (EAR14M16x), EC 1.3.1.9
   14-methyl-trans-hexa-dec-2-enoyl-ACP + H+ + NADH => 14-methyl-hexa-decanoyl-ACP + NAD+  (cytosol)
   Genes: CJE95_RS04645

51. 10-methyl-trans-undec-2-enoyl-ACPNAD+ oxidoreductase (A-specific) (EAR10M11x), EC 1.3.1.9
   10-methyl-trans-undec-2-enoyl-ACP + H+ + NADH => 10-methyl-undecanoyl-ACP + NAD+  (cytosol)
   Genes: CJE95_RS04645

52. 10-methyl-undecanoyl-ACPmalonyl-[acyl-carrier-protein] C-acyltransferase (decarboxylating) (3OAS10M11), EC 2.3.1.41
   10-methyl-undecanoyl-ACP + H+ + Malonyl-[acyl-carrier protein] => 12-methyl-3-oxo-tridecanoyl-ACP + acyl carrier protein + CO2  (cytosol)
   Genes: (CJE95_RS04255 or CJE95_RS06615) and CJE95_RS08285

53. 12-methyl-3-oxo-tridecanoyl-ACPNADP+ oxidoreductase (3OAR12M13), EC 1.1.1.100
   12-methyl-3-oxo-tridecanoyl-ACP + H+ + NADPH <=> 12-methyl-3-hydroxy-tridecanoyl-ACP + NADP+  (cytosol)
   Genes: CJE95_RS03875 or CJE95_RS08320

54. 12-methyl-trans-tridec-2-enoyl-ACPNAD+ oxidoreductase (A-specific) (EAR12M13x), EC 1.3.1.9
   12-methyl-trans-tridec-2-enoyl-ACP + H+ + NADH => 12-methyl-tridecanoyl-ACP + NAD+  (cytosol)
   Genes: CJE95_RS04645

55. 12-methyl-tridecanoyl-ACPmalonyl-[acyl-carrier-protein] C-acyltransferase (decarboxylating) (3OAS12M13), EC 2.3.1.41
   12-methyl-tridecanoyl-ACP + H+ + Malonyl-[acyl-carrier protein] => 14-methyl-3-oxo-pentadecanoyl-ACP + acyl carrier protein + CO2  (cytosol)
   Genes: (CJE95_RS04255 or CJE95_RS06615) and CJE95_RS08285

56. 14-methyl-3-oxo-pentadecanoyl-ACPNADP+ oxidoreductase (3OAR14M15), EC 1.1.1.100
   14-methyl-3-oxo-pentadecanoyl-ACP + H+ + NADPH <=> 14-methyl-3-hydroxy-pentadecanoyl-ACP + NADP+  (cytosol)
   Genes: CJE95_RS03875 or CJE95_RS08320

57. 14-methyl-trans-pentadec-2-enoyl-ACPNAD+ oxidoreductase (A-specific) (EAR14M15x), EC 1.3.1.9
   14-methyl-trans-pentadec-2-enoyl-ACP + H+ + NADH => 14-methyl-pentadecanoyl-ACP + NAD+  (cytosol)
   Genes: CJE95_RS04645

58. enoyl-[acyl-carrier-protein] reductase (NADH) (n-C16:0) (EAR160x), EC 1.3.1.9
   H+ + NADH + trans-Hexadec-2-enoyl-[acyl-carrier protein] => NAD+ + Palmitoyl-ACP (n-C16:0ACP)  (cytosol)
   Genes: CJE95_RS04645

59. 3-oxoacyl-[acyl-carrier-protein] synthase (n-C18:0) (3OAS180), EC 2.3.1.41
   H+ + Malonyl-[acyl-carrier protein] + Palmitoyl-ACP (n-C16:0ACP) => 3-Oxooctadecanoyl-[acyl-carrier protein] + acyl carrier protein + CO2  (cytosol)
   Genes: CJE95_RS08285 and (CJE95_RS06615 or CJE95_RS04255)

60. 3-oxoacyl-[acyl-carrier-protein] reductase (n-C18:0) (3OAR180), EC 1.1.1.100
   3-Oxooctadecanoyl-[acyl-carrier protein] + H+ + NADPH <=> (R)-3-Hydroxyoctadecanoyl-[acyl-carrier protein] + NADP+  (cytosol)
   Genes: CJE95_RS08320 or CJE95_RS03875

61. enoyl-[acyl-carrier-protein] reductase (NADH) (n-C18:0) (EAR180x), EC 1.3.1.9
   H+ + NADH + trans-octadec-2-enoyl-[acyl-carrier protein] => NAD+ + Octadecanoyl-ACP (n-C18:0ACP)  (cytosol)
   Genes: CJE95_RS04645

62. 4-methyl-trans-pent-2-enoyl-ACPNAD+ oxidoreductase (A-specific) (EAR4M5x), EC 1.3.1.9
   4-methyl-trans-pent-2-enoyl-ACP + H+ + NADH => 4-methyl-pentanoyl-ACP + NAD+  (cytosol)
   Genes: CJE95_RS04645

63. 4-methyl-pentanoyl-ACPmalonyl-[acyl-carrier-protein] C-acyltransferase (decarboxylating) (3OAS4M5), EC 2.3.1.41
   4-methyl-pentanoyl-ACP + H+ + Malonyl-[acyl-carrier protein] => 6-methyl-3-oxo-heptanoyl-ACP + acyl carrier protein + CO2  (cytosol)
   Genes: CJE95_RS08285 and (CJE95_RS06615 or CJE95_RS04255)

64. 6-methyl-3-oxo-heptanoyl-ACPNADP+ oxidoreductase (3OAR6M7), EC 1.1.1.100
   6-methyl-3-oxo-heptanoyl-ACP + H+ + NADPH <=> 6-methyl-3-hydroxy-heptanoyl-ACP + NADP+  (cytosol)
   Genes: CJE95_RS03875 or CJE95_RS08320

65. 6-methyl-trans-hept-2-enoyl-ACPNAD+ oxidoreductase (A-specific) (EAR6M7x), EC 1.3.1.9
   6-methyl-trans-hept-2-enoyl-ACP + H+ + NADH => 6-methyl-heptanoyl-ACP + NAD+  (cytosol)
   Genes: CJE95_RS04645

66. 6-methyl-heptanoyl-ACPmalonyl-[acyl-carrier-protein] C-acyltransferase (decarboxylating) (3OAS6M7), EC 2.3.1.41
   6-methyl-heptanoyl-ACP + H+ + Malonyl-[acyl-carrier protein] => 8-methyl-3-oxo-nonanoyl-ACP + acyl carrier protein + CO2  (cytosol)
   Genes: CJE95_RS08285 and (CJE95_RS06615 or CJE95_RS04255)

67. 8-methyl-3-oxo-nonanoyl-ACPNADP+ oxidoreductase (3OAR8M9), EC 1.1.1.100
   8-methyl-3-oxo-nonanoyl-ACP + H+ + NADPH <=> 8-methyl-3-hydroxy-nonanoyl-ACP + NADP+  (cytosol)
   Genes: CJE95_RS08320 or CJE95_RS03875

68. 8-methyl-trans-non-2-enoyl-ACPNAD+ oxidoreductase (A-specific) (EAR8M9x), EC 1.3.1.9
   8-methyl-trans-non-2-enoyl-ACP + H+ + NADH => 8-methyl-nonanoyl-ACP + NAD+  (cytosol)
   Genes: CJE95_RS04645

69. 8-methyl-nonanoyl-ACPmalonyl-[acyl-carrier-protein] C-acyltransferase (decarboxylating) (3OAS8M9), EC 2.3.1.41
   8-methyl-nonanoyl-ACP + H+ + Malonyl-[acyl-carrier protein] => 10-methyl-3-oxo-undecanoyl-ACP + acyl carrier protein + CO2  (cytosol)
   Genes: CJE95_RS08285 and (CJE95_RS06615 or CJE95_RS04255)

70. 10-methyl-3-oxo-undecanoyl-ACPNADP+ oxidoreductase (3OAR10M11), EC 1.1.1.100
   10-methyl-3-oxo-undecanoyl-ACP + H+ + NADPH <=> 10-methyl-3-hydroxy-undecanoyl-ACP + NADP+  (cytosol)
   Genes: CJE95_RS08320 or CJE95_RS03875

71. Fatty-Acid- Coenzyme A Ligase (Tetradecanoate) (FACOAL140i), EC 6.2.1.3
   ATP + CoA + tetradecanoate (n-C14:0) => AMP + Diphosphate + Tetradecanoyl-CoA (n-C14:0CoA)  (cytosol)

72. beta-ketoacyl-ACP synthase (KAS14), EC 2.3.1.41
   Acetyl-ACP + H+ + Malonyl-[acyl-carrier protein] => acyl carrier protein + Acetoacetyl-ACP + CO2  (cytosol)
   Genes: (CJE95_RS04255 or CJE95_RS06615) and CJE95_RS08285

73. 3-oxoacyl-[acyl-carrier-protein] reductase (n-C4:0) (3OAR40), EC 1.1.1.100
   Acetoacetyl-ACP + H+ + NADPH <=> (3R)-3-Hydroxyacyl-[acyl-carrier protein] + NADP+  (cytosol)
   Genes: (CJE95_RS08320 or CJE95_RS03875) or WP_002934631.1

74. 3-hydroxyacyl-[acyl-carrier-protein] dehydratase (n-C4:0) (3HAD40), EC 4.2.1.59
   (3R)-3-Hydroxyacyl-[acyl-carrier protein] => But-2-enoyl-[acyl-carrier protein] + H2O  (cytosol)

75. enoyl-[acyl-carrier-protein] reductase (NADH) (n-C4:0) (EAR40x), EC 1.3.1.9
   But-2-enoyl-[acyl-carrier protein] + H+ + NADH => Butyryl-ACP (n-C4:0ACP) + NAD+  (cytosol)
   Genes: CJE95_RS04645

76. 3-oxoacyl-[acyl-carrier-protein] synthase (n-C6:0) (3OAS60), EC 2.3.1.41
   Butyryl-ACP (n-C4:0ACP) + H+ + Malonyl-[acyl-carrier protein] => 3-Oxohexanoyl-[acyl-carrier protein] + acyl carrier protein + CO2  (cytosol)
   Genes: CJE95_RS08285 and (CJE95_RS04255 or CJE95_RS06615)

77. 3-oxoacyl-[acyl-carrier-protein] reductase (n-C6:0) (3OAR60), EC 1.1.1.100
   3-Oxohexanoyl-[acyl-carrier protein] + H+ + NADPH <=> (R)-3-Hydroxyhexanoyl-[acyl-carrier protein] + NADP+  (cytosol)
   Genes: (CJE95_RS03875 or CJE95_RS08320) or WP_002934631.1

78. 3-hydroxyacyl-[acyl-carrier-protein] dehydratase (n-C6:0) (3HAD60), EC 4.2.1.59
   (R)-3-Hydroxyhexanoyl-[acyl-carrier protein] => H2O + trans-Hex-2-enoyl-[acyl-carrier protein]  (cytosol)

79. enoyl-[acyl-carrier-protein] reductase (NADH) (n-C6:0) (EAR60x), EC 1.3.1.9
   H+ + NADH + trans-Hex-2-enoyl-[acyl-carrier protein] => Hexanoyl-ACP (n-C6:0ACP) + NAD+  (cytosol)
   Genes: CJE95_RS04645

80. 3-oxoacyl-[acyl-carrier-protein] synthase (n-C8:0) (3OAS80), EC 2.3.1.41
   H+ + Hexanoyl-ACP (n-C6:0ACP) + Malonyl-[acyl-carrier protein] => 3-Oxooctanoyl-[acyl-carrier protein] + acyl carrier protein + CO2  (cytosol)
   Genes: (CJE95_RS04255 or CJE95_RS06615) and CJE95_RS08285

81. 3-oxoacyl-[acyl-carrier-protein] reductase (n-C8:0) (3OAR80), EC 1.1.1.100
   3-Oxooctanoyl-[acyl-carrier protein] + H+ + NADPH <=> (R)-3-Hydroxyoctanoyl-[acyl-carrier protein] + NADP+  (cytosol)
   Genes: (CJE95_RS08320 or CJE95_RS03875) or WP_002934631.1

82. 3-hydroxyacyl-[acyl-carrier-protein] dehydratase (n-C8:0) (3HAD80), EC 4.2.1.59
   (R)-3-Hydroxyoctanoyl-[acyl-carrier protein] => H2O + trans-Oct-2-enoyl-[acyl-carrier protein]  (cytosol)

83. enoyl-[acyl-carrier-protein] reductase (NADH) (n-C8:0) (EAR80x), EC 1.3.1.9
   H+ + NADH + trans-Oct-2-enoyl-[acyl-carrier protein] => NAD+ + Octanoyl-ACP (n-C8:0ACP)  (cytosol)
   Genes: CJE95_RS04645

84. 3-oxoacyl-[acyl-carrier-protein] synthase (n-C10:0) (3OAS100), EC 2.3.1.41
   H+ + Malonyl-[acyl-carrier protein] + Octanoyl-ACP (n-C8:0ACP) => 3-Oxodecanoyl-[acyl-carrier protein] + acyl carrier protein + CO2  (cytosol)
   Genes: CJE95_RS08285 and (CJE95_RS06615 or CJE95_RS04255)

85. 3-oxoacyl-[acyl-carrier-protein] reductase (n-C10:0) (3OAR100), EC 1.1.1.100
   3-Oxodecanoyl-[acyl-carrier protein] + H+ + NADPH <=> (R)-3-Hydroxydecanoyl-[acyl-carrier protein] + NADP+  (cytosol)
   Genes: (CJE95_RS08320 or CJE95_RS03875) or WP_002934631.1

86. 3-hydroxyacyl-[acyl-carrier-protein] dehydratase (n-C10:0) (3HAD100), EC 4.2.1.59
   (R)-3-Hydroxydecanoyl-[acyl-carrier protein] => H2O + trans-Dec-2-enoyl-[acyl-carrier protein]  (cytosol)

87. enoyl-[acyl-carrier-protein] reductase (NADH) (n-C10:0) (EAR100x), EC 1.3.1.9
   H+ + NADH + trans-Dec-2-enoyl-[acyl-carrier protein] => Decanoyl-ACP (n-C10:0ACP) + NAD+  (cytosol)
   Genes: CJE95_RS04645

88. 3-oxoacyl-[acyl-carrier-protein] synthase (n-C12:0) (3OAS120), EC 2.3.1.41
   Decanoyl-ACP (n-C10:0ACP) + H+ + Malonyl-[acyl-carrier protein] => 3-Oxododecanoyl-[acyl-carrier protein] + acyl carrier protein + CO2  (cytosol)
   Genes: (CJE95_RS04255 or CJE95_RS06615) and CJE95_RS08285

89. 3-oxoacyl-[acyl-carrier-protein] reductase (n-C12:0) (3OAR120), EC 1.1.1.100
   3-Oxododecanoyl-[acyl-carrier protein] + H+ + NADPH <=> (R)-3-Hydroxydodecanoyl-[acyl-carrier protein] + NADP+  (cytosol)
   Genes: (CJE95_RS08320 or CJE95_RS03875) or WP_002934631.1

90. 3-hydroxyacyl-[acyl-carrier-protein] dehydratase (n-C12:0) (3HAD120), EC 4.2.1.59
   (R)-3-Hydroxydodecanoyl-[acyl-carrier protein] => H2O + trans-Dodec-2-enoyl-[acyl-carrier protein]  (cytosol)

91. enoyl-[acyl-carrier-protein] reductase (NADH) (n-C12:0) (EAR120x), EC 1.3.1.9
   H+ + NADH + trans-Dodec-2-enoyl-[acyl-carrier protein] => Dodecanoyl-ACP (n-C12:0ACP) + NAD+  (cytosol)
   Genes: CJE95_RS04645

92. 3-oxoacyl-[acyl-carrier-protein] synthase (n-C14:0) (3OAS140), EC 2.3.1.41
   Dodecanoyl-ACP (n-C12:0ACP) + H+ + Malonyl-[acyl-carrier protein] => 3-Oxotetradecanoyl-[acyl-carrier protein] + acyl carrier protein + CO2  (cytosol)
   Genes: (CJE95_RS06615 or CJE95_RS04255) and CJE95_RS08285

93. 3-oxoacyl-[acyl-carrier-protein] reductase (n-C14:0) (3OAR140), EC 1.1.1.100
   3-Oxotetradecanoyl-[acyl-carrier protein] + H+ + NADPH <=> (R)-3-Hydroxytetradecanoyl-[acyl-carrier protein] + NADP+  (cytosol)
   Genes: (CJE95_RS08320 or CJE95_RS03875) or WP_002934631.1

94. 3-hydroxyacyl-[acyl-carrier-protein] dehydratase (n-C14:0) (3HAD140), EC 4.2.1.59
   (R)-3-Hydroxytetradecanoyl-[acyl-carrier protein] => H2O + trans-Tetradec-2-enoyl-[acyl-carrier protein]  (cytosol)

95. enoyl-[acyl-carrier-protein] reductase (NADH) (n-C14:0) (EAR140x), EC 1.3.1.9
   H+ + NADH + trans-Tetradec-2-enoyl-[acyl-carrier protein] => Myristoyl-ACP (n-C14:0ACP) + NAD+  (cytosol)
   Genes: CJE95_RS04645

96. 3-oxoacyl-[acyl-carrier-protein] synthase (n-C16:0) (3OAS160), EC 2.3.1.41
   H+ + Malonyl-[acyl-carrier protein] + Myristoyl-ACP (n-C14:0ACP) => 3-Oxohexadecanoyl-[acyl-carrier protein] + acyl carrier protein + CO2  (cytosol)
   Genes: CJE95_RS08285 and (CJE95_RS06615 or CJE95_RS04255)

97. 3-oxoacyl-[acyl-carrier-protein] reductase (n-C16:0) (3OAR160), EC 1.1.1.100
   3-Oxohexadecanoyl-[acyl-carrier protein] + H+ + NADPH <=> R-3-hydroxypalmitoyl-[acyl-carrier protein] + NADP+  (cytosol)
   Genes: (CJE95_RS08320 or CJE95_RS03875) or WP_002934631.1

98. Fatty acid biosynthesis (n-C18:0) (C180SN)
   Acetoacetyl-ACP + 23 H+ + 7 Malonyl-[acyl-carrier protein] + 16 NADPH => 7 acyl carrier protein + 7 CO2 + 8 H2O + 16 NADP+ + Octadecanoyl-ACP (n-C18:0ACP)  (cytosol)

99. Fatty Acid Synthase Polyunsaturated Fatty Acid Biosynthesis (r1314), EC 2.3.1.85
   3-Oxostearoyl-ACP + H+ + NADPH => 3-Hydroxystearoyl-ACP + NADP+  (cytosol)
   Genes: WP_002934631.1

Genes: CJE95_RS08320, CJE95_RS03875, WP_002934631.1, CJE95_RS08285, CJE95_RS06615, CJE95_RS04255, CJE95_RS04645